Selenoamino acid metabolism in an organism or community that the file does not name
Subsystem of iDT1278_n (alexander-alleman/Azotobactervinelandii_metabolicmodel), a genome-scale metabolic model of an organism or community that the file does not name. It holds 4 reactions and 5 genes.
The model file names no subsystems; reactions are grouped by the subsystem or pathway that their identifiers have in BiGG, VMH, KEGG or MetaCyc, so a group may be only a fragment of its pathway.

- NADPH + Selenocysteine => NADP+ + L-Alanine + Selenide in the cytosol. Selenocysteine lyase (nadph), encoded by Avin_16690 or Avin_21000.
- ATP + H2O + Selenide => Phosphate + AMP + Selenophosphate in the cytosol. Selenophosphate synthase (EC 2.7.9.3), encoded by Avin_10180.
- ATP + H2O + Selenomethionine => Phosphate + Diphosphate + Se-Adenosylselenomethionine in the cytosol. Selenomethionine adenosyltransferase (EC 2.5.1.6), encoded by Avin_05530.
- H2O + Se-Adenosylselenohomocysteine <=> H+ + Adenosine + Selenohomocysteine in the cytosol. Se-Adenosylselenohomocysteine hydrolase (EC 3.3.1.1), encoded by Avin_03570.

Genes: Avin_10180, Avin_16690, Avin_21000, Avin_05530, Avin_03570